A KEGG organism pathway
Organism: Enterobacter cloacae subsp. cloacae ATCC 13047 (Prokaryotes > Bacteria > Enterobacteria > Enterobacter)
Projected from a reference pathway through KEGG orthologs, so not all of it need apply to this organism.

Reactions:
- 2,5-Dichloro-carboxymethylenebut-2-en-4-olide => 2,5-Dichloro-4-oxohex-2-enedioate. 2,5-Dichloro-carboxymethylenebut-2-en-4-olide + H2O <=> 2,5-Dichloro-4-oxohex-2-enedioate (R06835, EC 3.1.1.45). Catalysed by carboxymethylenebutenolidase: ECL_04965.
- cis-2-Chloro-4-carboxymethylenebut-2-en-1,4-olide => 2-Chloromaleylacetate. cis-2-Chloro-4-carboxymethylenebut-2-en-1,4-olide + H2O <=> 2-Chloromaleylacetate (R05511, EC 3.1.1.45). Catalysed by carboxymethylenebutenolidase: ECL_04965.
- trans-4-Carboxymethylenebut-2-en-4-olide => 2-Maleylacetate. trans-4-Carboxymethylenebut-2-en-4-olide + H2O <=> 2-Maleylacetate (R06838, EC 3.1.1.45). Catalysed by carboxymethylenebutenolidase: ECL_04965.
- cis-4-Carboxymethylenebut-2-en-4-olide => 2-Maleylacetate. cis-4-Carboxymethylenebut-2-en-4-olide + H2O <=> 2-Maleylacetate (R03893, EC 3.1.1.45). Catalysed by carboxymethylenebutenolidase: ECL_04965.
- Protoanemonin => cis-Acetylacrylate. Protoanemonin + H2O <=> cis-Acetylacrylate (R05510, EC 3.1.1.45). Catalysed by carboxymethylenebutenolidase: ECL_04965.
- 2,3,5-Trichlorodienelactone => 2,3,5-Trichloromaleylacetate. 2,3,5-Trichlorodienelactone + H2O <=> 2,3,5-Trichloromaleylacetate (R09136, EC 3.1.1.45). Catalysed by carboxymethylenebutenolidase: ECL_04965.

The pathway described above: Chlorocyclohexane and chlorobenzene degradation - Enterobacter cloacae subsp. cloacae ATCC 13047
KEGG pathway enc00361
Class: Metabolism > Xenobiotics biodegradation and metabolism
